One subsystem of blankName (saracardoso/Metabolic_Models), a genome-scale metabolic model of Homo sapiens: 8 reactions and 3 genes.

1. MAR08664, EC 4.2.1.56
   (3S)-citramalyl-CoA → H2O + itaconyl-CoA  (mitochondria) Closed in the default model.

2. MAR08662, EC 6.2.1.5
   CoA + GTP + itaconate ⇌ GDP + itaconyl-CoA + Pi  (mitochondria)
   Genes: (SUCLG1 and SUCLG2) or (SUCLA2 and SUCLG1)

3. MAR08663, EC 6.2.1.5
   ADP + itaconyl-CoA + Pi ⇌ ATP + CoA + itaconate  (mitochondria)
   Genes: (SUCLG1 and SUCLG2) or (SUCLA2 and SUCLG1)

4. MAR08665, EC 4.2.1.56
   (3S)-citramalyl-CoA → H2O + mesaconyl-CoA  (mitochondria) Closed in the default model.

5. MAR08667, EC 6.2.1.5
   ADP + mesaconyl-CoA + Pi ⇌ ATP + CoA + mesaconate  (mitochondria)
   Genes: (SUCLG1 and SUCLG2) or (SUCLA2 and SUCLG1)

6. MAR08668, EC 6.2.1.5
   CoA + GTP + mesaconate ⇌ GDP + mesaconyl-CoA + Pi  (mitochondria)
   Genes: (SUCLG1 and SUCLG2) or (SUCLA2 and SUCLG1)

7. MAR08669
   H2O + mesaconyl-CoA → acetyl-CoA + pyruvate  (mitochondria) Closed in the default model.

8. MAR08666, EC 4.1.3.25
   (3S)-citramalyl-CoA → acetyl-CoA + pyruvate  (mitochondria) Closed in the default model.

Genes: SUCLG1, SUCLG2, SUCLA2

Subsystem: C5-branched dibasic acid metabolism